Cardiolipin Biosynthesis CL(18:2(9Z,12Z)/20:2(11Z,14Z)/14:0/22:5(7Z,10Z,13Z,16Z,19Z)) (SMP0217931)

Organism: Homo sapiens
Category: Metabolite Pathway / Metabolic

Description:
Cardiolipin (CL) is an important component of the inner mitochondrial membrane where it constitutes about 20% of the total lipid composition. It is essential for the optimal function of numerous enzymes that are involved in mitochondrial energy metabolism (Wikipedia). Cardiolipin biosynthesis occurs mainly in the mitochondria, but there also exists an alternative synthesis route for CDP-diacylglycerol that takes place in the endoplasmic reticulum. This second route may supplement this pathway. All membrane-localized enzymes are coloured dark green in the image. First, dihydroxyacetone phosphate (or glycerone phosphate) from glycolysis is used by the cytosolic enzyme glycerol-3-phosphate dehydrogenase [NAD(+)] to synthesize sn-glycerol 3-phosphate. Second, the mitochondrial outer membrane enzyme glycerol-3-phosphate acyltransferase esterifies an acyl-group to the sn-1 position of sn-glycerol 3-phosphate to form 1-acyl-sn-glycerol 3-phosphate (lysophosphatidic acid or LPA). Third, the enzyme 1-acyl-sn-glycerol-3-phosphate acyltransferase converts LPA into phosphatidic acid (PA or 1,2-diacyl-sn-glycerol 3-phosphate) by esterifying an acyl-group to the sn-2 position of the glycerol backbone. PA is then transferred to the inner mitochondrial membrane to continue cardiolipin synthesis. Fourth, magnesium-dependent phosphatidate cytidylyltransferase catalyzes the conversion of PA into CDP-diacylglycerol. Fifth, CDP-diacylglycerol--glycerol-3-phosphate 3-phosphatidyltransferase synthesizes phosphatidylglycerophosphate (PGP). Sixth, phosphatidylglycerophosphatase and protein-tyrosine phosphatase dephosphorylates PGP to form phosphatidylglycerol (PG). Last, cardiolipin synthase catalyzes the synthesis of cardiolipin by transferring a phosphatidyl group from a second CDP-diacylglycerol to PG. It requires a divalent metal cation cofactor.

References:
PMID 16678169, PMID 21173190, PMID 22409430, PMID 18238778, PMID 16460752, PMID 24549054, PMID 7772607, PMID 14702039, PMID 17974005